One subsystem of SRR22360827_bin.14 (ParkinsonLab/Chicken_microbiome), a genome-scale metabolic model of an organism or community that the file does not name: 6 reactions and 4 genes.
The model file names no subsystems; reactions are grouped by the subsystem or pathway that their identifiers have in BiGG, VMH, KEGG or MetaCyc, so a group may be only a fragment of its pathway.

- UDP-N-acetylglucosamine + Phosphoenolpyruvate -> Phosphate + UDP-N-acetylglucosamine enolpyruvate in the cytosol. Phosphoenolpyruvate:UDP-N-acetyl-D-glucosamine 1-carboxyvinyl-transferase (EC 2.5.1.7), encoded by k141_155269_551_1528.
- ATP + UDP-N-acetylmuramoyl-L-alanyl-D-glutamate + meso-2,6-Diaminopimelate -> H+ + ADP + Phosphate + UDP-N-acetylmuramoyl-L-alanyl-D-gamma-glutamyl-meso-2-6-diaminopimelate in the cytosol. UDP-N-acetylmuramoyl-L-alanyl-D-glutamate:(L)-meso-2,6-diaminoheptanedioate gamma-ligase (ADP-forming) (EC 6.3.2.13), encoded by k141_30651_106_1470.
- Undecaprenylphosphate + UDPMurAc(oyl-L-Ala-D-gamma-Glu-L-Lys-D-Ala-D-Ala) <-> UMP + MurAc(oyl-L-Ala-D-gamma-Glu-L-Lys-D-Ala-D-Ala)-diphospho- undecaprenol in the cytosol. UDPMurAc(oyl-L-Ala-D-gamma-Glu-L-Lys-D-Ala-D-Ala):undecaprenyl-phosphate phospho-N-acetylmuramoyl-pentapeptide-transferase (EC 2.7.8.13), encoded by k141_110129_7785_6883.
- Undecaprenylphosphate + UDP-N-acetylmuramoyl-L-alanyl-D-glutamyl-6-carboxy-L-lysyl-D-alanyl- D-alanine <-> UMP + Undecaprenyl-diphospho-N-acetylmuramoyl-L-alanyl-D-glutamyl-meso-2-6-diaminopimeloyl-D-alanyl-D-alanine in the cytosol. UDP-N-acetylmuramoyl-L-alanyl-gamma-D-glutamyl-meso-2,6-diaminopimeloyl-D-alanyl-D-alanine:undecaprenyl-phosphate phospho-N-acetylmuramoyl-pentapeptide-transferase (EC 2.7.8.13), encoded by k141_110129_7785_6883.
- UDP-N-acetylglucosamine + Undecaprenyl-diphospho-N-acetylmuramoyl-L-alanyl-D-glutamyl-meso-2-6-diaminopimeloyl-D-alanyl-D-alanine <-> UDP + Undecaprenyl-diphospho-N-acetylmuramoyl--N-acetylglucosamine-L-ala-D-glu-meso-2-6-diaminopimeloyl-D-ala-D-ala in the cytosol. UDP-N-acetyl-D-glucosamine:undecaprenyl-diphospho-N-acetylmuramoyl-L-alanyl-gamma-D-glutamyl-meso-2,6-diaminopimeloyl-D-alanyl-D-alanine 4-beta-N-acetylglucosaminlytransferase (EC 2.4.1.227), encoded by k141_68659_1732_668.
- UDP-N-acetylglucosamine + MurAc(oyl-L-Ala-D-gamma-Glu-L-Lys-D-Ala-D-Ala)-diphospho- undecaprenol <-> UDP + Undecaprenyl-diphospho-N-acetylmuramoyl-(N-acetylglucosamine)-L-alanyl-gamma-D-glutamyl-L-lysyl-D-alanyl-D-alanine in the cytosol. UDP-N-acetyl-D-glucosamine:N-acetyl-alpha-D-muramyl(oyl-L-Ala-gamma-D-Glu-L-Lys-D-Ala-D-Ala)-diphosphoundecaprenol 4-beta-N-acetylglucosaminlytransferase (EC 2.4.1.227), encoded by k141_68659_1732_668.

Genes: k141_155269_551_1528, k141_30651_106_1470, k141_68659_1732_668, k141_110129_7785_6883

Subsystem: PEPTIDOGLYCANSYN-PWY2